A KEGG organism pathway
Organism: Kosakonia sp. SMBL-WEM22 (Prokaryotes > Bacteria > Enterobacteria > Kosakonia)
Genes are placed on KEGG's reference pathway by orthology. The organism may not use every step.

Reaction sequence 1 (genes listed for only part of it):
1. L-Glutamate => 4-Aminobutanoate. Reaction R00261. No gene is listed for this step.
2. 4-Aminobutanoate <=> Succinate semialdehyde. 4-Aminobutanoate + 2-Oxoglutarate <=> Succinate semialdehyde + L-Glutamate (R01648, EC 2.6.1.19). Catalysed by 4-aminobutyrate aminotransferase: HF650_22265.
3. Succinate semialdehyde => Succinate. Succinate semialdehyde + NAD+ + H2O <=> Succinate + NADH + H+ (R00713, EC 1.2.1.16, 1.2.1.24). Catalysed by succinate-semialdehyde dehydrogenase / glutarate-semialdehyde dehydrogenase: HF650_03615, HF650_21390; succinate-semialdehyde dehydrogenase: sad (HF650_11115). Alternatively: Succinate semialdehyde + NADP+ + H2O <=> Succinate + NADPH + H+ (R00714, EC 1.2.1.16, 1.2.1.79). Catalysed by succinate-semialdehyde dehydrogenase / glutarate-semialdehyde dehydrogenase: HF650_03615, HF650_21390; succinate-semialdehyde dehydrogenase: sad.

Further reactions:
  Acetyl-CoA <=> Acetoacetyl-CoA. 2 Acetyl-CoA <=> CoA + Acetoacetyl-CoA (R00238, EC 2.3.1.9). Catalysed by acetyl-CoA C-acetyltransferase: HF650_19620.
  Succinate <=> Fumarate. Quinone + Succinate <=> Hydroquinone + Fumarate (R02164, EC 1.3.5.1). Catalysed by succinate dehydrogenase flavoprotein subunit: sdhA (HF650_07320); succinate dehydrogenase iron-sulfur subunit: HF650_07325; succinate dehydrogenase cytochrome b subunit: sdhC (HF650_07310); succinate dehydrogenase membrane anchor subunit: sdhD (HF650_07315); succinate dehydrogenase flavoprotein subunit: frdA (HF650_02590); succinate dehydrogenase iron-sulfur subunit: HF650_02585; succinate dehydrogenase subunit C: frdC (HF650_02580); succinate dehydrogenase subunit D: frdD (HF650_02575).
  Pyruvate => Acetyl-CoA. Acetyl-CoA + Formate <=> CoA + Pyruvate (R00212, EC 2.3.1.54). Catalysed by formate C-acetyltransferase: pflB (HF650_08510).
  Pyruvate => (S)-2-Acetolactate. (S)-2-Acetolactate + CO2 <=> 2 Pyruvate (R00226, EC 2.2.1.6). Catalysed by acetolactate synthase I/II/III large subunit: ilvB (HF650_00130), ilvI (HF650_04165), alsS (HF650_20365), HF650_23550; acetolactate synthase I/III small subunit: ilvN (HF650_00135), ilvN (HF650_04170); acetolactate synthase II small subunit: ilvM (HF650_23545).
  (S)-2-Acetolactate => (R)-Acetoin. (S)-2-Acetolactate <=> (R)-Acetoin + CO2 (R02948, EC 4.1.1.5). Catalysed by acetolactate decarboxylase: budA (HF650_20370).
  (R)-Acetoin <=> (R,R)-Butane-2,3-diol. (R,R)-Butane-2,3-diol + NAD+ <=> (R)-Acetoin + NADH + H+ (R02946, EC 1.1.1.4). Catalysed by meso-butanediol dehydrogenase / (S,S)-butanediol dehydrogenase / diacetyl reductase: HF650_05840, HF650_20360.
  Diacetyl => (R)-Acetoin. (R)-Acetoin + NAD+ <=> Diacetyl + NADH + H+ (R02855, EC 1.1.1.303). Catalysed by meso-butanediol dehydrogenase / (S,S)-butanediol dehydrogenase / diacetyl reductase: HF650_05840, HF650_20360.
  Diacetyl => (S)-Acetoin. Diacetyl + NADH + H+ <=> (S)-Acetoin + NAD+ (R09078, EC 1.1.1.304). Catalysed by meso-butanediol dehydrogenase / (S,S)-butanediol dehydrogenase / diacetyl reductase: HF650_05840, HF650_20360.
  (S)-Acetoin <=> (S,S)-Butane-2,3-diol. (S,S)-Butane-2,3-diol + NAD+ <=> (S)-Acetoin + NADH + H+ (R03707, EC 1.1.1.76). Catalysed by meso-butanediol dehydrogenase / (S,S)-butanediol dehydrogenase / diacetyl reductase: HF650_05840, HF650_20360.
  Pyruvate => Acetyl-CoA. 2 Reduced ferredoxin + Acetyl-CoA + CO2 + 2 H+ <=> 2 Oxidized ferredoxin + Pyruvate + CoA (R01196, EC 1.2.7.1). Catalysed by pyruvate-ferredoxin/flavodoxin oxidoreductase: nifJ (HF650_11990).
  Butanal => Butanoyl-CoA. Butanal + CoA + NAD+ <=> Butanoyl-CoA + NADH + H+ (R01172, EC 1.2.1.10). Catalysed by acetaldehyde dehydrogenase / alcohol dehydrogenase: adhE (HF650_12350).
  Crotonoyl-CoA <=> (S)-3-Hydroxybutanoyl-CoA. (S)-3-Hydroxybutanoyl-CoA <=> Crotonoyl-CoA + H2O (R03026, EC 4.2.1.17). Catalysed by 3-hydroxyacyl-CoA dehydrogenase / enoyl-CoA hydratase / 3-hydroxybutyryl-CoA epimerase: fadJ (HF650_16415); 3-hydroxyacyl-CoA dehydrogenase / enoyl-CoA hydratase / 3-hydroxybutyryl-CoA epimerase / enoyl-CoA isomerase: fadB (HF650_23160).
  (S)-3-Hydroxybutanoyl-CoA <=> Acetoacetyl-CoA. (S)-3-Hydroxybutanoyl-CoA + NAD+ <=> Acetoacetyl-CoA + NADH + H+ (R01975, EC 1.1.1.35). Catalysed by 3-hydroxyacyl-CoA dehydrogenase / enoyl-CoA hydratase / 3-hydroxybutyryl-CoA epimerase: fadJ; 3-hydroxyacyl-CoA dehydrogenase / enoyl-CoA hydratase / 3-hydroxybutyryl-CoA epimerase / enoyl-CoA isomerase: fadB.
  (S)-3-Hydroxybutanoyl-CoA <=> (R)-3-Hydroxybutanoyl-CoA (R03276, EC 5.1.2.3). Catalysed by 3-hydroxyacyl-CoA dehydrogenase / enoyl-CoA hydratase / 3-hydroxybutyryl-CoA epimerase: fadJ; 3-hydroxyacyl-CoA dehydrogenase / enoyl-CoA hydratase / 3-hydroxybutyryl-CoA epimerase / enoyl-CoA isomerase: fadB.
  meso-2,3-Butanediol <=> (R)-Acetoin. meso-2,3-Butanediol + NAD+ <=> (R)-Acetoin + NADH + H+ (R10505, EC 1.1.1.-). Catalysed by meso-butanediol dehydrogenase / (S,S)-butanediol dehydrogenase / diacetyl reductase: HF650_05840, HF650_20360.

This pathway is Butanoate metabolism - Kosakonia sp. SMBL-WEM22.
KEGG pathway kob00650
Class: Metabolism > Carbohydrate metabolism
